biotin biosynthesis I in Streptococcus sp. FDAARGOS_256
Subsystem of 1975706.0 (lanl/friendlyNets), a genome-scale metabolic model of Streptococcus sp. FDAARGOS_256. It holds 9 reactions and 4 genes.
The model file names no subsystems; reactions are grouped by the subsystem or pathway that their identifiers have in BiGG, VMH, KEGG or MetaCyc, so a group may be only a fragment of its pathway.

1. rxn41452_c0, EC 2.1.1.197
   S-Adenosyl-L-methionine + Malonyl-acyl-carrierprotein- → S-Adenosyl-homocysteine + Malonyl-acp-methyl-ester  (cytosol)

2. 3-oxo-glutaryl-[acp] methyl ester synthase (rxn47768_c0)
   Malonyl-acp-methyl-ester + Malonyl-acyl-carrierprotein- ⇌ CO2 + ACP + 3-Ketoglutaryl-ACP-methyl-ester  (cytosol)
   Genes: WP_000774052.1 or WP_095726306.1

3. 3-oxo-glutaryl-[acp] methyl ester reductase (rxn21857_c0), EC 1.1.1.100
   3-Ketoglutaryl-ACP-methyl-ester + NADPH + H+ ⇌ 3-Hydroxyglutaryl-ACP-methyl-ester + NADP  (cytosol)
   Genes: WP_001177612.1

4. RXN-11477 (rxn21858_c0), EC 4.2.1.59
   3-Hydroxyglutaryl-ACP-methyl-ester → Enoylglutaryl-ACP-methyl-esters + H2O  (cytosol)
   Genes: WP_000565515.1

5. RXN-11478 (rxn21859_c0), EC 1.3.1.10
   NADPH + H+ + Enoylglutaryl-ACP-methyl-esters → Glutaryl-ACP-methyl-esters + NADP  (cytosol)

6. RXN-11479 (rxn21860_c0), EC 2.3.1.41
   Malonyl-acyl-carrierprotein- + Glutaryl-ACP-methyl-esters → CO2 + ACP + 3-Ketopimeloyl-ACP-methyl-esters  (cytosol)

7. 3-oxo-pimeloyl-[acp] methyl ester reductase (rxn21861_c0), EC 1.1.1.100
   3-Ketopimeloyl-ACP-methyl-esters + NADPH + H+ ⇌ NADP + 3-hydroxypimeloyl-ACP-methyl-esters  (cytosol)
   Genes: WP_001177612.1

8. RXN-11481 (rxn21862_c0), EC 4.2.1.59
   3-hydroxypimeloyl-ACP-methyl-esters → Enoylpimeloyl-ACP-methyl-esters + H2O  (cytosol)
   Genes: WP_000565515.1

9. RXN-11482 (rxn21863_c0), EC 1.3.1.10
   NADPH + H+ + Enoylpimeloyl-ACP-methyl-esters → NADP + O-[S-(6-methoxycarbonylhexanoyl)pantetheine-4'-phosphoryl]-L-serine(1-) residue  (cytosol)

Genes: WP_001177612.1, WP_000565515.1, WP_000774052.1, WP_095726306.1